Model Exported from COBRA Toolbox (hongzhonglu/yeast_GEM_multi_omics_analysis): Pyruvate metabolism
Organism: Saccharomyces cerevisiae S288C
15 reactions and 20 genes.

1. acetyl-CoA synthetase
   acetate + ATP + CoA -> acetyl-CoA + AMP + diphosphate  (cytoplasm)
   Genes: ACS1 [YAL054C] or ACS2 [YLR153C]

2. acetyl-CoA synthetase nuclear
   acetate + ATP + CoA -> acetyl-CoA + AMP + diphosphate  (cytoplasm)
   Genes: ACS2 [YLR153C]

3. homocitrate synthase
   2-oxoglutarate + acetyl-CoA + H2O -> CoA + H+ + homocitrate  (cytoplasm)
   Genes: LYS21 [YDL131W] or LYS20 [YDL182W]
   Note: MetaNetX ID curated (PR #220)

4. aldehyde dehydrogenase (acetylaldehyde, NADP)
   acetaldehyde + H2O + NADP(+) -> acetate + 2 H+ + NADPH  (cytoplasm)
   Genes: ALD5 [YER073W] or ALD4 [YOR374W]

5. succinyl-CoA:acetate CoA transferase
   acetate + succinyl-CoA <-> acetyl-CoA + succinate  (cytoplasm)
   Genes: ACH1 [YBL015W]

6. acetyl-CoA hydrolase
   acetyl-CoA + H2O -> acetate + CoA + H+  (cytoplasm)
   Genes: ACH1 [YBL015W]

7. homocitrate synthase
   2-oxoglutarate + acetyl-CoA + H2O -> CoA + H+ + homocitrate  (cytoplasm)
   Genes: LYS21 [YDL131W] or LYS20 [YDL182W]
   Note: MetaNetX ID curated (PR #220)

8. malic enzyme (NADP)
   (S)-malate + NADP(+) -> CO2 + NADPH + pyruvate  (cytoplasm)
   Genes: MAE1 [YKL029C]

9. (R)-2-hydroxyglutarate:pyruvate oxidoreductase
   pyruvate + 2-hydroxyglutarate -> (R)-lactate + 2-oxoglutarate  (cytoplasm)
   Genes: DLD2 [YDL178W] or DLD3 [YEL071W]

10. pyruvate carboxylase
   ATP + bicarbonate + pyruvate -> ADP + H+ + oxaloacetate + phosphate  (cytoplasm)
   Genes: PYC2 [YBR218C] or PYC1 [YGL062W]

11. hydroxyacylglutathione hydrolase
   (R)-S-lactoylglutathione + H2O -> (R)-lactate + glutathione + H+  (cytoplasm)
   Genes: GLO2 [YDR272W]

12. (R)-lactate hydro-lyase
   (R)-lactate + H+ <-> H2O + methylglyoxal  (cytoplasm)
   Genes: HSP31 [YDR533C] or SNO4 [YMR322C] or HSP33 [YOR391C] or HSP32 [YPL280W]
   Note: added after new annotation (PR #142)

13. L-lactaldehyde:NADP+ 1-oxidoreductase
   H+ + methylglyoxal + NADPH -> (S)-lactaldehyde + NADP(+)  (cytoplasm)
   Genes: GRE3 [YHR104W] or GRE2 [YOL151W]

14. lactaldehyde dehydrogenase
   (S)-lactaldehyde + H2O + NAD -> (S)-lactate + 2 H+ + NADH  (cytoplasm)
   Genes: GRE2 [YOL151W]

15. lactoylglutathione lyase
   glutathione + methylglyoxal -> (R)-S-lactoylglutathione  (cytoplasm)
   Genes: GLO1 [YML004C]